One subsystem of SRR22360834_bin.7 (ParkinsonLab/Chicken_microbiome), a genome-scale metabolic model of an organism or community that the file does not name: 7 reactions and 1 gene.

1. Octanoyl-[acyl-carrier protein]:malonyl-[acyl-carrier-protein] C-acyltransferase (decarboxylating), EC 2.3.1.180
   H+ + Octanoyl-ACP + Malonyl-acyl-carrierprotein- => CO2 + 3-oxodecanoyl-acp + ACP  (cytosol)
   Genes: k141_59022_3633_2719
   KEGG R04960; MetaNetX MNXR109251

2. Tetradecanoyl-[acyl-carrier protein]:malonyl-[acyl-carrier-protein] C-acyltransferase (decarboxylating), EC 2.3.1.180
   H+ + Malonyl-acyl-carrierprotein- + Myristoyl-ACP => CO2 + ACP + 3-oxohexadecanoyl-acp  (cytosol)
   Genes: k141_59022_3633_2719
   KEGG R04968; MetaNetX MNXR109257

3. dodecanoyl-[acyl-carrier-protein]:malonyl-[acyl-carrier-protein] C-acyltransferase (decarboxylating), EC 2.3.1.180
   H+ + Malonyl-acyl-carrierprotein- + Dodecanoyl-ACP => CO2 + ACP + 3-oxotetradecanoyl-acp  (cytosol)
   Genes: k141_59022_3633_2719
   KEGG R04726; MetaNetX MNXR109082

4. butyryl-[acyl-carrier protein]:malonyl-[acyl-carrier-protein] C-acyltransferase (decarboxylating), EC 2.3.1.180
   H+ + Malonyl-acyl-carrierprotein- + Butyryl-ACP => CO2 + ACP + 3-Oxohexanoyl-[acp]  (cytosol)
   Genes: k141_59022_3633_2719
   KEGG R04952; MetaNetX MNXR109245

5. Acyl-[acyl-carrier-protein]:malonyl-[acyl-carrier-protein] C-acyltransferase (decarboxylating), EC 2.3.1.180
   H+ + Malonyl-acyl-carrierprotein- + Acetyl-ACP => CO2 + ACP + Acetoacetyl-ACP  (cytosol)
   Genes: k141_59022_3633_2719
   KEGG R04355; MetaNetX MNXR100912

6. Decanoyl-[acyl-carrier protein]:malonyl-[acyl-carrier-protein] C-acyltransferase (decarboxylating), EC 2.3.1.180
   H+ + Malonyl-acyl-carrierprotein- + Decanoyl-ACP => CO2 + ACP + 3-oxododecanoyl-acp  (cytosol)
   Genes: k141_59022_3633_2719
   KEGG R04963; MetaNetX MNXR109254

7. hexanoyl-[acyl-carrier protein]:malonyl-[acyl-carrier-protein] C-acyltransferase (decarboxylating), EC 2.3.1.180
   H+ + Malonyl-acyl-carrierprotein- + Hexanoyl-ACP => CO2 + ACP + 3-oxooctanoyl-acp  (cytosol)
   Genes: k141_59022_3633_2719
   KEGG R04957; MetaNetX MNXR109248

Subsystem: fatty acid elongation -- saturated